D-Glutamine and D-glutamate metabolism in Liberibacter crescens BT-1
Subsystem of KBase model GCF_000325745.1, a genome-scale metabolic model of Liberibacter crescens BT-1. It holds 3 reactions and 3 genes.
The model file names no subsystems; reactions are grouped by the subsystem or pathway that their identifiers have in BiGG, VMH, KEGG or MetaCyc, so a group may be only a fragment of its pathway.

1. UDP-N-acetylmuramate:L-alanine ligase (ADP-forming) (rxn02286_c0), EC 6.3.2.8
   ATP + L-Alanine + UDP-MurNAc -> ADP + Phosphate + H+ + UDP-N-acetylmuramoyl-L-alanine  (cytosol)
   Genes: B488_RS03430

2. UDP-N-acetylmuramoyl-L-alanine:D-glutamate ligase(ADP-forming) (rxn02008_c0), EC 6.3.2.9
   ATP + D-Glutamate + UDP-N-acetylmuramoyl-L-alanine -> ADP + Phosphate + H+ + UDP-N-acetylmuramoyl-L-alanyl-D-glutamate  (cytosol)
   Genes: B488_RS03445

3. glutamate racemase (rxn00193_c0), EC 5.1.1.3
   L-Glutamate <-> D-Glutamate  (cytosol)
   Genes: B488_RS02540